Lysine biosynthesis in Lacticaseibacillus paracasei
Subsystem of Lactobacillus paracasei strain DPC4536 (Tjmoutinho/Lactobacillus), a genome-scale metabolic model of Lacticaseibacillus paracasei. It holds 8 reactions and 6 genes.
The model file names no subsystems; reactions are grouped by the subsystem or pathway that their identifiers have in BiGG, VMH, KEGG or MetaCyc, so a group may be only a fragment of its pathway.

reaction | equation | compartment | EC | gene rule | PMID
rxn03086_c: Acetyl-L,L-diaminopimelate aminotransferase | 2-Oxoglutarate + N-acetyl-LL-2,6-diaminopimelate <-> L-Glutamate + L-2-Acetamido-6-oxopimelate | cytosol | 2.6.1.- | 1597__SBML_DOTsSBML_DOT__peg_._316 or 1597__SBML_DOTsSBML_DOT__peg_._778 | -
rxn03030_c: Acetyl-CoA:L-2,3,4,5-tetrahydrodipicolinate N2-acetyltransferase | H2O + Acetyl-CoA + tetrahydrodipicolinate <-> CoA + L-2-Acetamido-6-oxopimelate | cytosol | 2.3.1.89 | 1597__SBML_DOTsSBML_DOT__peg_._3116 | -
rxn01972_c: N6-Acetyl-LL-2,6-diaminoheptanedioate amidohydrolase | H2O + N-acetyl-LL-2,6-diaminopimelate <-> Acetate + LL-2,6-Diaminopimelate | cytosol | 3.5.1.47 | 1597__SBML_DOTsSBML_DOT__peg_._3115 | -
rxn01974_c: LL-2,6-Diaminoheptanedioate 2-epimerase | LL-2,6-Diaminopimelate <-> meso-2,6-Diaminopimelate | cytosol | 5.1.1.7 | 1597__SBML_DOTsSBML_DOT__peg_._3119 | -
rxn00313_c: meso-2,6-diaminoheptanedioate carboxy-lyase (L-lysine-forming) | H+ + meso-2,6-Diaminopimelate <-> CO2 + L-Lysine | cytosol | 4.1.1.20 | 1597__SBML_DOTsSBML_DOT__peg_._3117 | -
rxn02011_c: UDP-N-acetylmuramoyl-L-alanyl-D-glutamate:(L)-meso-2,6-diaminoheptanedioate gamma-ligase (ADP-forming) | ATP + meso-2,6-Diaminopimelate + UDP-N-acetylmuramoyl-L-alanyl-D-glutamate -> ADP + Phosphate + H+ + UDP-N-acetylmuramoyl-L-alanyl-D-gamma-glutamyl-meso-2-6-diaminopimelate | cytosol | 6.3.2.13 | - | -
rxn03164_c: UDP-N-acetylmuramoyl-L-alanyl-D-glutamyl-meso-2,6-diaminoheptanedioate:D-alanyl-D-alanine ligase(ADP-forming) | ATP + Ala-Ala + UDP-N-acetylmuramoyl-L-alanyl-D-gamma-glutamyl-meso-2-6-diaminopimelate -> ADP + Phosphate + H+ + UDP-N-acetylmuramoyl-L-alanyl-D-glutamyl-6-carboxy-L-lysyl-D-alanyl- D-alanine | cytosol | 6.3.2.10, 6.3.2.15 | - | -
rxn03012_c: rxn03012 | L-2-Amino-6-oxopimelate -> H2O + H+ + tetrahydrodipicolinate | cytosol | 3.5.99.- | - | -